Reactions with no subsystem in Clostridium clariflavum DSM 19732
Subsystem of AGORA 1.03 Clostridium clariflavum DSM 19732, a genome-scale metabolic model of Clostridium clariflavum DSM 19732. It holds 3 reactions and 16 genes.

reaction | equation | compartment | EC | gene rule | PMID
ATPS4: ATP synthase (four protons for one ATP) | ADP [cytosol] + 4 H+ [extracellular space] + phosphate [cytosol] -> ATP [cytosol] + H2O [cytosol] + 3 H+ [cytosol] | several | - | (720554.3.peg.109 and 720554.3.peg.110 and 720554.3.peg.111 and 720554.3.peg.112 and 720554.3.peg.113 and 720554.3.peg.114 and 720554.3.peg.115 and 720554.3.peg.116) or (720554.3.peg.308 and 720554.3.peg.309 and 720554.3.peg.310 and 720554.3.peg.311 and 720554.3.peg.312 and 720554.3.peg.313 and 720554.3.peg.314 and 720554.3.peg.315) | -
HYD4: hydrogen:ferredoxin oxidoreductase | Reduced ferredoxin -> Oxidized ferredoxin + Hydrogen | cytosol | - | - | -
biomass071 | 0.0079397 10-Formyltetrahydrofolate + 0.0079397 2-Demethylmenaquinone 8 + 0.0079397 5-Methyltetrahydrofolate + 0.0079397 acyl carrier protein + 0.0018061 Peptidoglycan polymer (n subunits) + 0.0079397 Adenosylcobalamin + 0.0018061 Anteisoheptadecanoyllipoteichoic acid (n=24), linked, unsubstituted + 0.0018061 Anteisoheptadecanoyllipoteichoic acid (n=24), linked, N-acetyl-D-glucosamine + 0.0018061 Anteisoheptadecanoyllipoteichoic acid (n=24), linked, D-alanine substituted + 0.0018061 Anteisoheptadecanoyllipoteichoic acid (n=24), linked, glucose substituted + 0.26756 L-alanine + 0.0079397 S-Adenosyl-L-methionine + 0.1934 L-argininium(1+) + 0.14833 L-asparagine + 0.14833 L-aspartate(1-) + 41.2914 ATP + 0.0079397 calcium(2+) + 0.0079397 Chloride + 0.0085871 cardiolipin (tetraoctadecanoyl, n-C18:0) + 0.0085871 cardiolipin (14-methyl-hexadecanoyl, anteiso-C17) + 0.0085871 cardiolipin (15-methyl-hexadecanoyl, iso-C17) + 0.0079397 CoA + 0.0079397 Co2+ + 0.026124 CTP + 0.0079397 Cu2+ + 0.056954 L-cysteine + 0.017278 dATP + 0.0095998 dCTP + 0.0095998 dGTP + DNA replication + 0.017278 dTTP + 0.0079397 FAD + 0.0079397 Fe2+ + 0.0079397 Fe3+ + 0.26101 L-glutamine + 0.26101 L-glutamate(1-) + 0.40933 Glycine + 0.0018061 glycerol teichoic acid (n=45), linked, unsubstituted + 0.0018061 glycerol teichoic acid (n=45), linked, D-ala substituted + 0.0018061 glycerol teichoic acid (n=45), linked, glucose substituted + 0.0079397 Reduced glutathione + 0.042403 GTP + 41.257 H+ + 0.081948 L-histidine + 0.0018061 Isoheptadecanoyllipoteichoic acid (n=24), linked, unsubstituted + 0.0018061 Isoheptadecanoyllipoteichoic acid (n=24), linked, N-acetyl-D-glucosamine + 0.0018061 Isoheptadecanoyllipoteichoic acid (n=24), linked, D-alanine substituted + 0.0018061 Isoheptadecanoyllipoteichoic acid (n=24), linked, glucose substituted + 0.27043 L-isoleucine + 0.0079397 potassium + 0.34746 L-leucine + 0.3237 L-lysinium(1+) + 0.1135 L-methionine + 0.0079397 magnesium + 0.0079397 Mn2+ + 0.0079397 Menaquinone 8 + 0.0079397 NAD+ + 0.0079397 NADP+ + 0.0085871 phosphatidylethanolamine (dioctadecanoyl, n-C18:0) + 0.0085871 Phosphatidylethanolamine (14-methyl-hexadecanoyl, anteiso-C17) + 0.0085871 Phosphatidylethanolamine (15-methyl-hexadecanoyl, iso-C17) + 0.0085871 Phosphatidylglycerol (dioctadecanoyl, n-C18:0) + 0.0085871 Phosphatidylglycerol (14-methyl-hexadecanoyl, anteiso-C17) + 0.0085871 Phosphatidylglycerol (15-methyl-hexadecanoyl, iso-C17) + 0.17619 L-phenylalanine + 0.0079397 Protoheme + 0.16103 L-proline + Protein biosynthesis + 0.0079397 Putrescine + 0.0079397 Pyridoxal 5-phosphate + 0.0079397 Ubiquinone-8 + 0.0079397 Riboflavin + RNA transcription + 0.21675 L-serine + 0.0079397 Siroheme + 0.0079397 sulfate + 0.0079397 Spermidine + 0.0018061 Stearoyllipoteichoic acid (n=24), linked, unsubstituted + 0.0018061 Stearoyllipoteichoic acid (n=24), linked, N-acetyl-D-glucosamine + 0.0018061 Stearoyllipoteichoic acid (n=24), linked, D-alanine substituted + 0.0018061 Stearoyllipoteichoic acid (n=24), linked, glucose substituted + 0.0018061 minor teichoic acid (acetylgalactosamine glucose phosphate, n=30) + 0.0079397 5,6,7,8-Tetrahydrofolate + 0.0079397 Thiamine diphosphate + 0.18684 L-threonine + 0.054496 L-tryptophan + 0.11104 L-tyrosine + 0.0018061 Undecaprenyl diphosphate + 0.028225 UTP + 0.30772 L-valine + 0.0079397 Zinc -> 0.0072242 Peptidoglycan polymer (n-1 subunits) + 41.257 ADP + 0.0079397 apoprotein + Produced biomass + 0.0079397 Cobinamide + 0.0079397 5,6-Dimethylbenzimidazole + 45.354 H2O + 41.2491 phosphate + 0.1849 Diphosphate | cytosol | - | - | -

Genes: 720554.3.peg.109, 720554.3.peg.110, 720554.3.peg.111, 720554.3.peg.112, 720554.3.peg.113, 720554.3.peg.114, 720554.3.peg.115, 720554.3.peg.116, 720554.3.peg.308, 720554.3.peg.309, 720554.3.peg.310, 720554.3.peg.311, 720554.3.peg.312, 720554.3.peg.313, 720554.3.peg.314, 720554.3.peg.315